Roseibacterium-elongatum (paromita98/RECONSTRUCTION-OF-GENOME-SCALE-METABOLIC-MODEL): NAD phosphorylation and transhydrogenation
Organism: Roseicyclus elongatus
8 reactions and 3 genes.

reaction | equation | compartment | EC | gene rule | PMID
rxn00077_c0: ATP:NAD+ 2'-phosphotransferase | ATP + NAD => H+ + ADP + NADP | cytosol | 2.7.1.23 | NZ_CP004372_1_3521436_3520855 | -
rxn09295_c0: NAD(P) transhydrogenase (periplasm) | NADH [cytosol] + NADP [cytosol] + 2 H+ [extracellular space] => 2 H+ [cytosol] + NAD [cytosol] + NADPH [cytosol] | several | 7.1.1.1, 1.6.1.5 | NZ_CP004372_1_1955888_1957462 and NZ_CP004372_1_1957485_1958987 | -
rxn10056_c0: NAD kinase (GTP) | NAD + GTP => H+ + NADP + GDP | cytosol | 2.7.1.23 | NZ_CP004372_1_3521436_3520855 | -
rxn10057_c0: NAD kinase (dATP) | NAD + dATP => H+ + NADP + dADP | cytosol | 2.7.1.23 | NZ_CP004372_1_3521436_3520855 | -
rxn10058_c0: NAD kinase (dGTP) | NAD + dGTP => H+ + NADP + dGDP | cytosol | 2.7.1.23 | NZ_CP004372_1_3521436_3520855 | -
rxn10059_c0: NAD kinase (dCTP) | NAD + dCTP => H+ + NADP + dCDP | cytosol | 2.7.1.23 | NZ_CP004372_1_3521436_3520855 | -
rxn10060_c0: NAD kinase (dTTP) | NAD + TTP => H+ + NADP + dTDP | cytosol | 2.7.1.23 | NZ_CP004372_1_3521436_3520855 | -
rxn27378_c0: TRANS-RXN0-277.cp | NADH [cytosol] + NADP [cytosol] + H+ [extracellular space] => H+ [cytosol] + NAD [cytosol] + NADPH [cytosol] | several | 7.1.1.1, 1.6.1.5 | NZ_CP004372_1_1955888_1957462 and NZ_CP004372_1_1957485_1958987 | -

Genes: NZ_CP004372_1_3521436_3520855, NZ_CP004372_1_1955888_1957462, NZ_CP004372_1_1957485_1958987